Cardiolipin Biosynthesis CL(22:5(7Z,10Z,13Z,16Z,19Z)/22:5(7Z,10Z,13Z,16Z,19Z)/22:5(7Z,10Z,13Z,16Z,19Z)/18:1(9Z)) (SMP0255514)

Organism: Homo sapiens
Category: Metabolite Pathway / Metabolic

Reactions among these elements:
1. Dihydroxyacetone phosphate + NADH => Glycerol 3-phosphate + NAD; enzyme: Glycerol-3-phosphate dehydrogenase [NAD(+)], cytoplasmic (GPD1)
2. Clupanodonoyl-CoA + Glycerol 3-phosphate => Coenzyme A + LysoPA(22:5(7Z,10Z,13Z,16Z,19Z)/0:0); enzyme: Glycerol-3-phosphate acyltransferase (GPAM)
3. LysoPA(22:5(7Z,10Z,13Z,16Z,19Z)/0:0) + Clupanodonoyl-CoA => PA(22:5(7Z,10Z,13Z,16Z,19Z)/22:5(7Z,10Z,13Z,16Z,19Z)) + Coenzyme A; enzyme: 1-Acyl-sn-glycerol-3-phosphate acyltransferase epsilon (AGPAT5)
4. Cytidine triphosphate + PA(22:5(7Z,10Z,13Z,16Z,19Z)/22:5(7Z,10Z,13Z,16Z,19Z)) => Pyrophosphate + CDP-DG(22:5(7Z,10Z,13Z,16Z,19Z)/22:5(7Z,10Z,13Z,16Z,19Z)); enzyme: Phosphatidate cytidylyltransferase 2 (CDS2)
5. CDP-DG(22:5(7Z,10Z,13Z,16Z,19Z)/22:5(7Z,10Z,13Z,16Z,19Z)) + Glycerol 3-phosphate => PGP(22:5(7Z,10Z,13Z,16Z,19Z)/22:5(7Z,10Z,13Z,16Z,19Z)) + Cytidine monophosphate; enzyme: CDP-diacylglycerol--glycerol-3-phosphate 3-phosphatidyltransferase, mitochondrial (PGS1)

Proteins:
Glycerol-3-phosphate dehydrogenase [NAD(+)], cytoplasmic (GPD1, P21695); 1-Acyl-sn-glycerol-3-phosphate acyltransferase epsilon (AGPAT5, Q9NUQ2); Phosphatidate cytidylyltransferase 2 (CDS2, O95674); CDP-diacylglycerol--glycerol-3-phosphate 3-phosphatidyltransferase, mitochondrial (PGS1, Q32NB8); Phosphatidylglycerophosphatase and protein-tyrosine phosphatase 1 (PTPMT1, Q8WUK0); Cardiolipin synthase (CRLS1, Q9UJA2); Glycerol-3-phosphate acyltransferase

Genes in the diagram:
GPAM

Metabolites:
CDP-DG(22:5(7Z,10Z,13Z,16Z,19Z)/18:1(9Z)); CDP-DG(22:5(7Z,10Z,13Z,16Z,19Z)/22:5(7Z,10Z,13Z,16Z,19Z)); Clupanodonoyl-CoA; Coenzyme A; Cytidine monophosphate; Cytidine triphosphate; Dihydroxyacetone phosphate; Glycerol 3-phosphate; Hydrogen Ion; LysoPA(22:5(7Z,10Z,13Z,16Z,19Z)/0:0); NAD; NADH; PA(22:5(7Z,10Z,13Z,16Z,19Z)/22:5(7Z,10Z,13Z,16Z,19Z)); PG(16:0/16:0); PGP(22:5(7Z,10Z,13Z,16Z,19Z)/22:5(7Z,10Z,13Z,16Z,19Z)); Phosphate; Pyrophosphate; Water

Description:
Cardiolipin (CL) is an important component of the inner mitochondrial membrane where it constitutes about 20% of the total lipid composition. It is essential for the optimal function of numerous enzymes that are involved in mitochondrial energy metabolism (Wikipedia). Cardiolipin biosynthesis occurs mainly in the mitochondria, but there also exists an alternative synthesis route for CDP-diacylglycerol that takes place in the endoplasmic reticulum. This second route may supplement this pathway. All membrane-localized enzymes are coloured dark green in the image. First, dihydroxyacetone phosphate (or glycerone phosphate) from glycolysis is used by the cytosolic enzyme glycerol-3-phosphate dehydrogenase [NAD(+)] to synthesize sn-glycerol 3-phosphate. Second, the mitochondrial outer membrane enzyme glycerol-3-phosphate acyltransferase esterifies an acyl-group to the sn-1 position of sn-glycerol 3-phosphate to form 1-acyl-sn-glycerol 3-phosphate (lysophosphatidic acid or LPA). Third, the enzyme 1-acyl-sn-glycerol-3-phosphate acyltransferase converts LPA into phosphatidic acid (PA or 1,2-diacyl-sn-glycerol 3-phosphate) by esterifying an acyl-group to the sn-2 position of the glycerol backbone. PA is then transferred to the inner mitochondrial membrane to continue cardiolipin synthesis. Fourth, magnesium-dependent phosphatidate cytidylyltransferase catalyzes the conversion of PA into CDP-diacylglycerol. Fifth, CDP-diacylglycerol--glycerol-3-phosphate 3-phosphatidyltransferase synthesizes phosphatidylglycerophosphate (PGP). Sixth, phosphatidylglycerophosphatase and protein-tyrosine phosphatase dephosphorylates PGP to form phosphatidylglycerol (PG). Last, cardiolipin synthase catalyzes the synthesis of cardiolipin by transferring a phosphatidyl group from a second CDP-diacylglycerol to PG. It requires a divalent metal cation cofactor.

References:
PMID 24549054, PMID 7772607, PMID 14702039, PMID 17974005, PMID 15164054